Cardiolipin Biosynthesis CL(18:0/20:2(11Z,14Z)/22:6(4Z,7Z,10Z,13Z,16Z,19Z)/14:0) (SMP0213163)

Organism: Homo sapiens
Category: Metabolite Pathway / Metabolic

Summary:
Cardiolipin (CL) is an important component of the inner mitochondrial membrane where it constitutes about 20% of the total lipid composition. It is essential for the optimal function of numerous enzymes that are involved in mitochondrial energy metabolism (Wikipedia). Cardiolipin biosynthesis occurs mainly in the mitochondria, but there also exists an alternative synthesis route for CDP-diacylglycerol that takes place in the endoplasmic reticulum. This second route may supplement this pathway. All membrane-localized enzymes are coloured dark green in the image. First, dihydroxyacetone phosphate (or glycerone phosphate) from glycolysis is used by the cytosolic enzyme glycerol-3-phosphate dehydrogenase [NAD(+)] to synthesize sn-glycerol 3-phosphate. Second, the mitochondrial outer membrane enzyme glycerol-3-phosphate acyltransferase esterifies an acyl-group to the sn-1 position of sn-glycerol 3-phosphate to form 1-acyl-sn-glycerol 3-phosphate (lysophosphatidic acid or LPA). Third, the enzyme 1-acyl-sn-glycerol-3-phosphate acyltransferase converts LPA into phosphatidic acid (PA or 1,2-diacyl-sn-glycerol 3-phosphate) by esterifying an acyl-group to the sn-2 position of the glycerol backbone. PA is then transferred to the inner mitochondrial membrane to continue cardiolipin synthesis. Fourth, magnesium-dependent phosphatidate cytidylyltransferase catalyzes the conversion of PA into CDP-diacylglycerol. Fifth, CDP-diacylglycerol--glycerol-3-phosphate 3-phosphatidyltransferase synthesizes phosphatidylglycerophosphate (PGP). Sixth, phosphatidylglycerophosphatase and protein-tyrosine phosphatase dephosphorylates PGP to form phosphatidylglycerol (PG). Last, cardiolipin synthase catalyzes the synthesis of cardiolipin by transferring a phosphatidyl group from a second CDP-diacylglycerol to PG. It requires a divalent metal cation cofactor.

Reactions among these elements:
1. Dihydroxyacetone phosphate + NADH => Glycerol 3-phosphate + NAD; catalyst: Glycerol-3-phosphate dehydrogenase [NAD(+)], cytoplasmic (GPD1)
2. LysoPA(18:0/0:0) + Eicosadienoyl-CoA => Coenzyme A + PA(18:0/20:2(11Z,14Z)); catalyst: 1-Acyl-sn-glycerol-3-phosphate acyltransferase epsilon

Proteins:
Glycerol-3-phosphate dehydrogenase [NAD(+)], cytoplasmic (GPD1, P21695); 1-Acyl-sn-glycerol-3-phosphate acyltransferase epsilon (AGPAT5, Q9NUQ2); Phosphatidate cytidylyltransferase 2 (CDS2, O95674); CDP-diacylglycerol--glycerol-3-phosphate 3-phosphatidyltransferase, mitochondrial (PGS1, Q32NB8); Phosphatidylglycerophosphatase and protein-tyrosine phosphatase 1 (PTPMT1, Q8WUK0); Cardiolipin synthase (CRLS1, Q9UJA2); Glycerol-3-phosphate acyltransferase

Genes in the diagram:
GPAM

Metabolites:
Coenzyme A; Cytidine monophosphate; Cytidine triphosphate; Dihydroxyacetone phosphate; Eicosadienoyl-CoA; Glycerol 3-phosphate; Heptadecanoyl-CoA; Hydrogen Ion; LysoPA(18:0/0:0); NAD; NADH; PA(18:0/20:2(11Z,14Z)); PG(16:0/16:0); Phosphate; Pyrophosphate; Water

References:
PMID 16678169, PMID 21173190, PMID 22409430, PMID 18238778, PMID 24549054, PMID 7772607, PMID 14702039, PMID 17974005